One subsystem of GCF_022693485.1 (pascalaldo/bigg_models_data), a genome-scale metabolic model of an organism or community that the file does not name: 3 reactions and 3 genes.
The model file names no subsystems; reactions are grouped by the subsystem or pathway that their identifiers have in BiGG, VMH, KEGG or MetaCyc, so a group may be only a fragment of its pathway.

1. Malic enzyme (NAD), EC 1.1.1.38, 1.1.1.39
   L-Malate + NAD+ → CO2 + NADH + Pyruvate  (cytosol)
   Genes: CLOINNGCF_022693485_02690

2. Malic enzyme (NADP), EC 1.1.1.40
   L-Malate + NADP+ → CO2 + NADPH + Pyruvate  (cytosol)
   Genes: CLOINNGCF_022693485_02690

3. Inorganic diphosphatase, EC 3.6.1.1
   H2O + Diphosphate → H+ + 2 Phosphate  (cytosol)
   Genes: CLOINNGCF_022693485_03990 or CLOINNGCF_022693485_09060

Genes: CLOINNGCF_022693485_02690, CLOINNGCF_022693485_03990, CLOINNGCF_022693485_09060

Subsystem: Anaplerotic Reactions